Cell wall biosynthesis in Bifidobacterium mongoliense DSM 21395
Subsystem of AGORA 1.03 Bifidobacterium mongoliense DSM 21395, a genome-scale metabolic model of Bifidobacterium mongoliense DSM 21395. It holds 33 reactions and 20 genes.

- CMP + 2 proton + Plasmenylethanolamine ⇌ 1-Alkenyl-2-acylglycerol + CDP-ethanolamine(1-) in the cytosol. R07384, encoded by g.239961.CDS.1242.
- Ethanolamine → acetaldehyde + Ammonium in the cytosol. Ethanolamine ammonia-lyase (EC 4.3.1.7), encoded by g.239961.CDS.869.
- Acetyl-CoA + D-Glucosamine 1-phosphate → N-Acetyl-D-glucosamine 1-phosphate + Coenzyme A + proton in the cytosol. glucosamine-1-phosphate N-acetyltransferase (EC 2.3.1.157, 2.3.1.4), encoded by g.239961.CDS.1481 and g.239961.CDS.1481.
- ATP + Ammonium + Undecaprenyl-diphospho-N-acetylmuramoyl-(N-acetylglucosamine)-L-alanyl-D-glutamyl-L-lysyl-D-alanyl-D-alanine → ADP + proton + hydrogenphosphate + Undecaprenyl-diphospho-N-acetylmuramoyl-(N-acetylglucosamine)-L-alanyl-D-glutaminyl-L-lysyl-D-alanyl-D-alanine in the cytosol. glutamine synthetase (uaaAgld) (EC 6.3.1.2), encoded by g.239961.CDS.1116 or g.239961.CDS.791.
- D-Glucosamine 1-phosphate ⇌ D-Glucosamine 6-phosphate in the cytosol. phosphoglucosamine mutase (EC 5.4.2.10), encoded by g.239961.CDS.109.
- dTDP-4-dehydro-6-deoxy-alpha-D-glucose(2-) → dTDP-4-dehydro-6-deoxy-L-mannose(2-) in the cytosol. DTDP-4-Dehydrorhamnose 3, 5-Epimerase (EC 5.1.3.13), encoded by g.239961.CDS.1448.
- Myristoyllipoteichoic acid (n=24), linked, unsubstituted + 24 UDP-N-acetyl-alpha-D-glucosamine(2-) ⇌ 24 proton + Myristoyllipoteichoic acid (n=24), linked, N-acetyl-D-glucosamine + 24 UDP in the cytosol. myristoyl-lipoteichoic acid synthesis (n=24), linked, N-acetylglucosamine substituted, encoded by g.239961.CDS.1607.
- Palmitoyllipoteichoic acid (n=24), linked, unsubstituted + 24 UDP-N-acetyl-alpha-D-glucosamine(2-) ⇌ 24 proton + Palmitoyllipoteichoic acid (n=24), linked, N-acetyl-D-glucosamine + 24 UDP in the cytosol. palmitoyl-lipoteichoic acid synthesis (n=24), linked, N-acetylglucosamine substituted, encoded by g.239961.CDS.1607.
- Stearoyllipoteichoic acid (n=24), linked, unsubstituted + 24 UDP-N-acetyl-alpha-D-glucosamine(2-) ⇌ 24 proton + Stearoyllipoteichoic acid (n=24), linked, N-acetyl-D-glucosamine + 24 UDP in the cytosol. stearoyl-lipoteichoic acid synthesis (n=24), linked, N-acetylglucosamine substituted, encoded by g.239961.CDS.1607.
- Anteisopentadecanoyllipoteichoic acid (n=24), linked, unsubstituted + 24 UDP-N-acetyl-alpha-D-glucosamine(2-) ⇌ Anteisopentadecanoyllipoteichoic acid (n=24), linked, N-acetyl-D-glucosamine + 24 proton + 24 UDP in the cytosol. anteisopentadecanoyl-lipoteichoic acid synthesis (n=24), linked, N-acetylglucosamine substituted, encoded by g.239961.CDS.1607.
- Anteisoheptadecanoyllipoteichoic acid (n=24), linked, unsubstituted + 24 UDP-N-acetyl-alpha-D-glucosamine(2-) ⇌ Anteisoheptadecanoyllipoteichoic acid (n=24), linked, N-acetyl-D-glucosamine + 24 proton + 24 UDP in the cytosol. anteisoheptadecanoyl-lipoteichoic acid synthesis (n=24), linked, N-acetylglucosamine substituted, encoded by g.239961.CDS.1607.
- Isotetradecanoyllipoteichoic acid (n=24), linked, unsubstituted + 24 UDP-N-acetyl-alpha-D-glucosamine(2-) ⇌ 24 proton + Isotetradecanoyllipoteichoic acid (n=24), linked, N-acetyl-D-glucosamine + 24 UDP in the cytosol. isotetradecanoyl-lipoteichoic acid synthesis (n=24), linked, N-acetylglucosamine substituted, encoded by g.239961.CDS.1607.
- Isopentadecanoyllipoteichoic acid (n=24), linked, unsubstituted + 24 UDP-N-acetyl-alpha-D-glucosamine(2-) ⇌ 24 proton + Isopentadecanoyllipoteichoic acid (n=24), linked, N-acetyl-D-glucosamine + 24 UDP in the cytosol. isopentadecanoyl-lipoteichoic acid synthesis (n=24), linked, N-acetylglucosamine substituted, encoded by g.239961.CDS.1607.
- Isohexadecanoyllipoteichoic acid (n=24), linked, unsubstituted + 24 UDP-N-acetyl-alpha-D-glucosamine(2-) ⇌ 24 proton + Isohexadecanoyllipoteichoic acid (n=24), linked, N-acetyl-D-glucosamine + 24 UDP in the cytosol. isohexadecanoyl-lipoteichoic acid synthesis (n=24), linked, N-acetylglucosamine substituted, encoded by g.239961.CDS.1607.
- Isoheptadecanoyllipoteichoic acid (n=24), linked, unsubstituted + 24 UDP-N-acetyl-alpha-D-glucosamine(2-) ⇌ 24 proton + Isoheptadecanoyllipoteichoic acid (n=24), linked, N-acetyl-D-glucosamine + 24 UDP in the cytosol. isoheptadecanoyl-lipoteichoic acid synthesis (n=24), linked, N-acetylglucosamine substituted, encoded by g.239961.CDS.1607.
- Peptidoglycan polymer (n-1 subunits) + Prenol-45n teichoic acid-alanine substituted ⇌ glycerol teichoic acid (n=45), linked, D-ala substituted + Undecaprenyl phosphate in the cytosol. Teichoic acid D-alanine substituted export, encoded by g.239961.CDS.1240 and unknown gene.
- UDP-N-acetyl-alpha-D-glucosamine(2-) + Undecaprenyl phosphate → UMP + Undecaprenyl diphospho N-acetyl-glucosamine in the cytosol. UDP-N-acetylglucosamine:undecaprenylphosphate N-acetylglucosamine -1-phosphate transferase, encoded by g.239961.CDS.1607.
- UDP-N-acetylmuramoyl-L-alanyl-gamma-D-glutamyl-L-lysyl-D-alanyl-D-alanine + Undecaprenyl phosphate → Undecaprenyl-diphospho-N-acetylmuramoyl-L-alanyl-gamma-D-glutamyl-L-lysyl-D-alanyl-D-alanine + UMP in the cytosol. phospho-N-acetylmuramoyl-pentapeptide-transferase (gamma-glutamate) (EC 2.7.8.13), encoded by g.239961.CDS.1242.
- Undecaprenyl-diphospho-N-acetylmuramoyl-L-alanyl-gamma-D-glutamyl-L-lysyl-D-alanyl-D-alanine + UDP-N-acetyl-alpha-D-glucosamine(2-) → proton + Undecaprenyl-diphospho-N-acetylmuramoyl-(N-acetylglucosamine)-L-alanyl-gamma-D-glutamyl-L-lysyl-D-alanyl-D-alanine + UDP in the cytosol. UDP-N-acetylglucosamine-N-acetylmuramyl-(pentapeptide)pyrophosphoryl-undecaprenol N-acetylglucosamine transferase (EC 2.4.1.227), encoded by g.239961.CDS.1256.
- ATP + Ammonium + Undecaprenyl-diphospho-N-acetylmuramoyl-(N-acetylglucosamine)-L-alanyl-gamma-D-glutamyl-L-lysyl-D-alanyl-D-alanine → ADP + proton + hydrogenphosphate + Undecaprenyl-diphospho-N-acetylmuramoyl-(N-acetylglucosamine)-L-alanyl-D-isoglutaminyl-L-lysyl-D-alanyl-D-alanine in the cytosol. glutamine synthetase (uaaGgla) (EC 6.3.1.2, 6.3.5.-), encoded by g.239961.CDS.791 or g.239961.CDS.1116.
- Undecaprenyl phosphate + UDP-N-acetylmuramoyl-L-alanyl-D-glutamyl-meso-2,6-diaminopimeloyl-D-alanyl-D-alanine → Undecaprenyl-diphospho-N-acetylmuramoyl-L-alanyl-D-glutamyl-meso-2,6-diaminopimeloyl-D-alanyl-D-alanine + UMP in the cytosol. phospho-N-acetylmuramoyl-pentapeptide-transferase (meso-2,6-diaminopimelate) (EC 2.7.8.13), encoded by g.239961.CDS.1242.
- UDP-N-acetyl-alpha-D-glucosamine(2-) + Undecaprenyl-diphospho-N-acetylmuramoyl-L-alanyl-D-glutamyl-meso-2,6-diaminopimeloyl-D-alanyl-D-alanine → proton + Undecaprenyl-diphospho-N-acetylmuramoyl-(N-acetylglucosamine)-L-ala-D-glu-meso-2,6-diaminopimeloyl-D-ala-D-ala + UDP in the cytosol. UDP-N-acetylglucosamine-N-acetylmuramyl-(pentapeptide)pyrophosphoryl-undecaprenol N-acetylglucosamine transferase (EC 2.4.1.227), encoded by g.239961.CDS.1256.
- ATP + Ammonium + Undecaprenyl-diphospho-N-acetylmuramoyl-(N-acetylglucosamine)-L-ala-D-glu-meso-2,6-diaminopimeloyl-D-ala-D-ala → ADP + proton + hydrogenphosphate + Undecaprenyl-diphospho-N-acetylmuramoyl-(N-acetylglucosamine)-L-alanyl-D-glutaminyl-meso-2,6-diaminopimeloyl-D-alanyl-D-alanine in the cytosol. glutamine synthetase (uaagmda) (EC 6.3.1.2), encoded by g.239961.CDS.1116 or g.239961.CDS.791.
- Peptidoglycan polymer (n-1 subunits) + proton + Undecaprenyl-diphospho-N-acetylmuramoyl-(N-acetylglucosamine)-L-ala-D-glu-meso-2,6-diaminopimeloyl-D-ala-D-ala → Peptidoglycan polymer (n subunits) + carbon dioxide + Undecaprenyl diphosphate in the cytosol. Peptidoglycan subunit synthesis, encoded by g.239961.CDS.44 or g.239961.CDS.599 or g.239961.CDS.261.
- Water + Undecaprenyl diphosphate → proton + hydrogenphosphate + Undecaprenyl phosphate in the cytosol. undecaprenyl-diphosphatase, encoded by g.239961.CDS.1639.
- Peptidoglycan polymer (n-1 subunits) + Prenol-45n teichoic acid-glucose substituted ⇌ glycerol teichoic acid (n=45), linked, glucose substituted + Undecaprenyl phosphate in the cytosol. Teichoic acid glucose substituted export, encoded by unknown gene and g.239961.CDS.1240.
- Peptidoglycan polymer (n-1 subunits) + Prenol-45n teichoic acid ⇌ glycerol teichoic acid (n=45), linked, unsubstituted + Undecaprenyl phosphate in the cytosol. Teichoic acid unsubstituted export, encoded by unknown gene and g.239961.CDS.1240.
- proton + Nicotinamide adenine dinucleotide phosphate - reduced + UDP-N-acetyl-3-O-(1-carboxyvinyl)-D-glucosamine → Nicotinamide adenine dinucleotide phosphate + UDP-N-acetylmuramate in the cytosol. UDP-N-acetylenolpyruvoylglucosamine reductase (EC 1.3.1.98), encoded by g.239961.CDS.1043.
- L-alanine + ATP + UDP-N-acetylmuramate → ADP + proton + hydrogenphosphate + UDP-N-acetylmuramoyl-L-alanine in the cytosol. UDP-N-acetylmuramoyl-L-alanine synthetase (EC 6.3.2.8), encoded by g.239961.CDS.1627.
- ATP + D-Glutamate + UDP-N-acetylmuramoyl-L-alanine → ADP + proton + hydrogenphosphate + UDP-N-acetylmuramoyl-L-alanyl-D-glutamate in the cytosol. UDP-N-acetylmuramoyl-L-alanyl-D-glutamate synthetase (EC 6.3.2.9), encoded by g.239961.CDS.1526.
- meso-2,6-Diaminoheptanedioate + ATP + UDP-N-acetylmuramoyl-L-alanyl-D-glutamate → ADP + proton + hydrogenphosphate + UDP-N-acetylmuramoyl-L-alanyl-D-gamma-glutamyl-meso-2,6-diaminopimelate in the cytosol. UDP-N-acetylmuramoyl-L-alanyl-D-glutamyl-meso-2,6-diaminopimelate synthetase (EC 6.3.2.13), encoded by g.239961.CDS.1354.
- D-Alanyl-D-alanine + ATP + UDP-N-acetylmuramoyl-L-alanyl-D-gamma-glutamyl-meso-2,6-diaminopimelate → ADP + proton + hydrogenphosphate + UDP-N-acetylmuramoyl-L-alanyl-D-glutamyl-meso-2,6-diaminopimeloyl-D-alanyl-D-alanine in the cytosol. UDP-N-acetylmuramoyl-L-alanyl-D-glutamyl-meso-2,6-diaminopimeloyl-D-alanyl-D-alanine synthetase (EC 6.3.2.10), encoded by g.239961.CDS.1487.
- Farnesyl diphosphate + 8 Isopentenyl diphosphate → 8 Diphosphate + Undecaprenyl diphosphate in the cytosol. Undecaprenyl diphosphate synthase (EC 2.5.1, 2.5.1.31, 2.5.1.), encoded by g.239961.CDS.1488.